One subsystem of 1262775.0 (lanl/friendlyNets), a genome-scale metabolic model of Clostridium sp. CAG:138: 53 reactions and 30 genes.
The model file names no subsystems; reactions are grouped by the subsystem or pathway that their identifiers have in BiGG, VMH, KEGG or MetaCyc, so a group may be only a fragment of its pathway.

1. XTP pyrophosphohydrolase, EC 3.6.1.-, 3.6.1.19, 3.6.1.66
   XTP + H2O -> XMP + PPi + 2 H+  (cytosol)
   Genes: CDA50950.1

2. Xanthosine-5'-phosphate:L-glutamine amido-ligase (AMP-forming), EC 6.3.5.2
   L-Glutamine + H2O + ATP + XMP -> PPi + AMP + L-Glutamate + 3 H+ + GMP  (cytosol)
   Genes: CDA53181.1 or CDA53181.1

3. Guanosine 5'-monophosphate phosphohydrolase, EC 3.1.3.5
   GMP + H2O -> Guanosine + Phosphate  (cytosol)
   Genes: CDA50949.1 or CDA51396.1

4. guanosine:phosphate alpha-D-ribosyltransferase, EC 2.4.2.1, 2.4.2.15
   Phosphate + Guanosine <-> Guanine + Ribose 1-phosphate  (cytosol)
   Genes: CDA50868.1

5. GMP:diphosphate 5-phospho-alpha-D-ribosyltransferase, EC 2.4.2.22, 2.4.2.7, 2.4.2.8
   PRPP + Guanine -> PPi + H+ + GMP  (cytosol)
   Genes: CDA51050.1

6. ATP:GMP phosphotransferase, EC 2.7.4.8
   ATP + H+ + GMP <-> ADP + GDP  (cytosol)
   Genes: CDA52142.1

7. Deoxyguanosine:orthophosphate ribosyltransferase, EC 2.4.2.1, 2.4.2.4
   Phosphate + Deoxyguanosine <-> Guanine + deoxyribose-1-phosphate  (cytosol)
   Genes: CDA50868.1

8. Deoxyadenosine:orthophosphate ribosyltransferase, EC 2.4.2.1
   Deoxyadenosine + Phosphate <-> Adenine + deoxyribose-1-phosphate  (cytosol)
   Genes: CDA50868.1

9. AMP:diphosphate phospho-D-ribosyltransferase, EC 2.4.2.7, 2.4.2.8
   PRPP + Adenine -> PPi + AMP + H+  (cytosol)
   Genes: CDA52833.1

10. Adenosine:phosphate alpha-D-ribosyltransferase, EC 2.4.2.1
   Phosphate + Adenosine <-> Adenine + Ribose 1-phosphate  (cytosol)
   Genes: CDA50868.1

11. AMP phosphoribohydrolase, EC 3.2.2.4
   ribose-5-phosphate + Adenine -> H2O + AMP  (cytosol)

12. inosine:phosphate alpha-D-ribosyltransferase, EC 2.4.2.1, 2.4.2.15
   Phosphate + Inosine <-> Ribose 1-phosphate + HYXN  (cytosol)
   Genes: CDA50868.1

13. IMP:diphosphate phospho-D-ribosyltransferase, EC 2.4.2.8
   PRPP + HYXN -> PPi + H+ + IMP  (cytosol)
   Genes: CDA51050.1

14. IMP:L-aspartate ligase (GDP-forming), EC 6.3.4.4
   GTP + L-Aspartate + IMP -> Phosphate + GDP + 2 H+ + Adenylosuccinate  (cytosol)
   Genes: CDA51166.1

15. N6-(1,2-dicarboxyethyl)AMP AMP-lyase (fumarate-forming), EC 4.3.2.2
   Adenylosuccinate <-> Fumarate + AMP  (cytosol)
   Genes: CDA51165.1 or CDA51165.1

16. 1-(5'-Phosphoribosyl)-5-amino-4-(N-succinocarboxamide)-imidazole AMP-lyase, EC 4.3.2.2
   SAICAR <-> H+ + Fumarate + AICAR  (cytosol)
   Genes: CDA51165.1

17. 1-(5'-Phosphoribosyl)-5-amino-4-imidazolecarboxamide:pyrophosphate phosphoribosyltransferase, EC 2.4.2.7
   AICAR + PPi + H+ <-> 5-Amino-4-imidazolecarboxyamide + PRPP  (cytosol)
   Genes: CDA52833.1

18. 5-phosphoribosylamine:diphosphate phospho-alpha-D-ribosyltransferase (glutamate-amidating), EC 2.4.2.14
   H2O + L-Glutamine + PRPP -> 5-Phosphoribosylamine + PPi + L-Glutamate + H+  (cytosol)
   Genes: CDA51169.1

19. 5-Phospho-D-ribosylamine:glycine ligase (ADP-forming), EC 6.3.4.13
   ATP + Glycine + 5-Phosphoribosylamine -> ADP + Phosphate + H+ + GAR  (cytosol)
   Genes: CDA51174.1

20. 10-Formyltetrahydrofolate:5'-phosphoribosylglycinamide formyltransferase, EC 2.1.2.2
   10-Formyltetrahydrofolate + GAR <-> H+ + Tetrahydrofolate + N-Formyl-GAR  (cytosol)
   Genes: CDA51171.1

21. 10-Formyltetrahydrofolate:5'-phosphoribosyl-5-amino-4-imidazolecarboxamide formyltransferase, EC 2.1.2.3
   10-Formyltetrahydrofolate + AICAR <-> Tetrahydrofolate + FAICAR  (cytosol)
   Genes: CDA51173.1

22. IMP 1,2-hydrolase (decyclizing), EC 2.1.2.3, 3.5.4.10
   H2O + IMP <-> FAICAR  (cytosol)
   Genes: CDA51172.1

23. 5'-Phosphoribosylformylglycinamide:L-glutamine amido-ligase (ADP-forming), EC 6.3.5.3
   H2O + ATP + L-Glutamine + N-Formyl-GAR -> ADP + Phosphate + L-Glutamate + H+ + 5'-Phosphoribosylformylglycinamidine  (cytosol)
   Genes: CDA51175.1 and CDA51175.1

24. 2-(Formamido)-N1-(5-phosphoribosyl)acetamidine cyclo-ligase (ADP-forming), EC 6.3.3.1
   5'-Phosphoribosylformylglycinamidine + ATP -> AIR + ADP + Phosphate + H+  (cytosol)
   Genes: CDA51170.1

25. XMP:pyrophosphate phosphoribosyltransferase, EC 2.4.2.22, 2.4.2.8
   XAN + PRPP -> PPi + H+ + XMP  (cytosol)
   Genes: CDA53182.1

26. Xanthosine 5'-phosphate phosphohydrolase, EC 3.1.3.5
   H2O + XMP -> Xanthosine + Phosphate  (cytosol)
   Genes: CDA51396.1 or CDA50949.1

27. Xanthosine:orthophosphate ribosyltransferase, EC 2.4.2.-, 2.4.2.1
   Phosphate + Xanthosine <-> XAN + Ribose 1-phosphate  (cytosol)
   Genes: CDA50868.1

28. IMP:NAD+ oxidoreductase, EC 1.1.1.205
   H2O + NAD + IMP <-> NADH + H+ + XMP  (cytosol)
   Genes: CDA51178.1

29. Inosine 5'-monophosphate phosphohydrolase, EC 3.1.3.5, 3.1.3.99
   H2O + IMP -> Phosphate + Inosine  (cytosol)
   Genes: CDA51396.1 or CDA50949.1

30. Deoxyinosine:orthophosphate ribosyltransferase, EC 2.4.2.1, 2.4.2.4
   Deoxyinosine + Phosphate <-> HYXN + deoxyribose-1-phosphate  (cytosol)
   Genes: CDA50868.1

31. guanosine-3',5'-bis(diphosphate) 3'-diphosphohydrolase, EC 3.1.7.2
   Guanosine 3',5'-bis(diphosphate) + H2O -> GDP + PPi  (cytosol)
   Genes: CDA52834.1

32. Inosine 5'-triphosphate pyrophosphohydrolase, EC 3.6.1.-, 3.6.1.19, 3.6.1.8
   ITP + H2O -> PPi + 2 H+ + IMP  (cytosol)
   Genes: CDA50950.1

33. ATP:AMP phosphotransferase, EC 2.7.4.3
   ATP + AMP + H+ <-> 2 ADP  (cytosol)
   Genes: CDA50932.1

34. 2'-Deoxyguanosine 5'-triphosphate:oxydized-thioredoxin 2'-oxidoreductase, EC 1.17.4.2
   GTP + trdrd -> dGTP + H2O + trdox  (cytosol)
   Genes: CDA51603.1

35. 2'-Deoxyguanosine 5'-triphosphate diphosphohydrolase, EC 3.6.1.-, 3.6.1.19
   H2O + dGTP -> PPi + 2 H+ + dGMP  (cytosol)
   Genes: CDA50706.1

36. 2'-Deoxyguanosine 5'-monophosphate phosphohydrolase, EC 3.1.3.5
   dGMP + H2O -> Deoxyguanosine + Phosphate  (cytosol)
   Genes: CDA50949.1 or CDA51396.1

37. dGTP triphosphohydrolase, EC 3.1.5.1
   Deoxyguanosine + Triphosphate -> H2O + dGTP  (cytosol)

38. ATP:(d)GMP phosphotransferase, EC 2.7.4.12, 2.7.4.8
   ATP + H+ + dGMP <-> dGDP + ADP  (cytosol)
   Genes: CDA52142.1

39. Adenosine 5'-monophosphate phosphohydrolase, EC 3.1.3.5
   H2O + AMP -> Adenosine + Phosphate  (cytosol)
   Genes: CDA51396.1

40. 5-carboxyamino-1-(5-phospho-D-ribosyl)imidazole carboxymutase, EC 5.4.99.18
   5-phosphoribosyl-5-carboxyaminoimidazole <-> 5'-Phosphoribosyl-4-carboxy-5-aminoimidazole  (cytosol)
   Genes: CDA51167.1

41. 1-(5-Phosphoribosyl)-5-amino-4-carboxyimidazole:L-aspartate ligase (ADP-forming), EC 6.3.2.6
   5'-Phosphoribosyl-4-carboxy-5-aminoimidazole + ATP + L-Aspartate -> SAICAR + ADP + Phosphate + H+  (cytosol)
   Genes: CDA51168.1

42. ATP:GTP 3'-diphosphotransferase, EC 2.7.6.5
   ATP + GTP -> Guanosine 5'-triphosphate,3'-diphosphate + AMP + 2 H+  (cytosol)
   Genes: CDA52834.1 or CDA51726.1

43. ATP:dAMP phosphotransferase, EC 2.7.4.11, 2.7.4.3
   dAMP + ATP + H+ <-> ADP + dADP  (cytosol)
   Genes: CDA50932.1

44. GTP phosphohydrolase (vesicle-releasing), EC 3.6.1.15, 3.6.1.5, 3.6.5.1
   H2O + GTP -> Phosphate + GDP + H+  (cytosol)
   Genes: CDA50718.1 or CDA50894.1

45. 2'-Deoxyadenosine 5'-monophosphate phosphohydrolase, EC 3.1.3.5
   H2O + dAMP -> Phosphate + Deoxyadenosine  (cytosol)
   Genes: CDA51396.1 or CDA50949.1

46. GTP diphosphohydrolase (diphosphate-forming), EC 3.6.1.19, 3.6.1.8
   H2O + GTP -> PPi + 2 H+ + GMP  (cytosol)
   Genes: CDA50706.1

47. 2'-Deoxyguanosine 5'-diphosphate:oxidized-thioredoxin 2'-oxidoreductase, EC 1.17.4.1
   GDP + trdrd -> H2O + dGDP + trdox  (cytosol)
   Genes: CDA51610.1

48. ATP:carbamate phosphotransferase, EC 2.7.2.2
   ATP + CO2 + NH3 <-> ADP + 2 H+ + Carbamoylphosphate  (cytosol)
   Genes: CDA51331.1

49. ATP diphosphohydrolase (diphosphate-forming), EC 3.6.1.8
   H2O + ATP -> PPi + AMP + 2 H+  (cytosol)
   Genes: CDA50706.1

50. 2'-Deoxyinosine-5'-triphosphate pyrophosphohydrolase, EC 3.6.1.-, 3.6.1.19
   dITP + H2O -> dIMP + PPi + 2 H+  (cytosol)
   Genes: CDA50950.1

51. 2'-Deoxyadenosine 5'-triphosphate:oxydized-thioredoxin 2'-oxidoreductase, EC 1.17.4.2
   ATP + trdrd -> H2O + dATP + trdox  (cytosol)
   Genes: CDA51603.1

52. rxn04457
   5-Hydroxy-2-oxo-4-ureido-2,5-dihydro-1H-imidazole-5-carboxylate -> (R)-Allantoin + CO2  (cytosol)

53. ATP:GDP phosphotransferase, EC 2.7.4.6
   ATP + GDP -> ADP + GTP  (cytosol)

Genes: CDA51050.1, CDA50868.1, CDA51165.1, CDA52833.1, CDA50950.1, CDA52834.1, CDA50932.1, CDA50949.1, CDA51396.1, CDA53181.1, CDA51603.1, CDA51169.1, CDA51166.1, CDA52142.1, CDA51168.1, CDA53182.1, CDA51172.1, CDA51167.1, CDA51174.1, CDA51726.1, CDA51170.1, CDA51173.1, CDA51178.1, CDA50718.1, CDA50894.1, CDA50706.1, CDA51175.1, CDA51610.1, CDA51331.1, CDA51171.1

Subsystem: Purine metabolism